Exchange and demand reactions in Gardnerella vaginalis HMP9231
Subsystem of 1009464.3 (emmamglass/Gardnerella_Pangenome), a genome-scale metabolic model of Gardnerella vaginalis HMP9231. It holds 45 reactions.

Boundary reactions, extracellular, both ways: fe3; L-Histidine; Na+; Co3+; Fe2+; Squalene 2,3-oxide; Tetrathionate; 4MOP; K+; Ca2+; TPP; Dethiobiotin; 3MOP; Manganese(IV) oxide; Mg; FADH2; methymenaquinol 7; H+; Phosphate; O2; L-Alanine; L-Arginine; L-Asparagine; L-Aspartate; L-Cysteine; L-Glutamine; L-Glutamate; Glycine; L-Isoleucine; L-Leucine; L-Lysine; L-Methionine; L-Phenylalanine; L-Proline; L-Serine; L-Threonine; L-Tryptophan; L-Tyrosine; L-Valine; D-Glucose; Co2+; Mn2+; Cl-; Histidine.
Boundary reactions, cytosol, leaves the system: Biomass.